Reactions with no subsystem in Escherichia coli O104 H4 str 11 04080
Subsystem of AGORA2 Escherichia coli O104 H4 str 11 04080, a genome-scale metabolic model of Escherichia coli O104 H4 str 11 04080, version 2.01. It holds 41 reactions and 20 genes.

1. ATP synthase (four protons for one ATP), periplasmatic
   ADP [cytosol] + 4 H+ [periplasm] + phosphate [cytosol] => ATP [cytosol] + H2O [cytosol] + 3 H+ [cytosol]

2. cytochrome oxidase bd (ubiquinol-8: 2 protons), periplasmatic
   2 H+ [cytosol] + 0.5 O2 [cytosol] + Ubiquinol-8 [cytosol] => H2O [cytosol] + 2 H+ [periplasm] + Ubiquinone-8 [cytosol]

3. formate dehydrogenase (quinone-8: 2 protons), periplasmatic
   Formate [cytosol] + 3 H+ [cytosol] + Ubiquinone-8 [cytosol] => CO2 [cytosol] + 2 H+ [periplasm] + Ubiquinol-8 [cytosol]

4. FMNH2-dependent monooxygenase, EC 1.14.14.5
   Reduced FMN + Isethionic acid + O2 => FMN + glycolaldehyde + H2O + H+ + Sulfite  (cytosol)
   Genes: WP_000055996.1 or BAE59_RS19950

5. FMNH2-dependent monooxygenase (methanesulfonate), EC 1.14.14.34, 1.14.14.5, 1.14.14.
   Reduced FMN + methanesulfonate + O2 => formaldehyde + FMN + H2O + H+ + Sulfite  (cytosol)
   Genes: BAE59_RS19950 or WP_000055996.1

6. FMNH2-dependent monooxygenase (ethanesulfonate)
   ethanesulfonate + Reduced FMN + O2 => Acetaldehyde + FMN + H2O + H+ + Sulfite  (cytosol)
   Genes: BAE59_RS19950 or WP_000055996.1

7. FMNH2-dependent monooxygenase (butanesulfonate), EC 1.14.14.5
   butanesulfonate + Reduced FMN + O2 => Butanal + FMN + H2O + H+ + Sulfite  (cytosol)
   Genes: WP_000055996.1 or BAE59_RS19950

8. FMN-dependent monooxygenase (hexanesulfonate)
   Reduced FMN + hexanesulfonate + O2 => FMN + H2O + H+ + hexanal + Sulfite  (cytosol)
   Genes: WP_000055996.1 or BAE59_RS19950

9. FMNH2-dependent monooxygenase (sulfoacetate)
   Reduced FMN + O2 + sulfoacetate => FMN + glyoxylate + H2O + H+ + Sulfite  (cytosol)
   Genes: BAE59_RS19950 or WP_000055996.1

10. Fe2 NAD oxidoreductase
   2 Fe2+ + H+ + NAD+ <=> 2 Fe3+ + NADH  (cytosol)
   Genes: BAE59_RS19310

11. bio1
   0.0030965 10-Formyltetrahydrofolate + 0.0030965 2-Demethylmenaquinone 8 + 0.0030965 5-Methyltetrahydrofolate + 0.0030965 acyl carrier protein + 0.025011 Peptidoglycan polymer (n subunits) + 0.0030965 Adenosylcobalamin + 0.42793 L-alanine + 0.0030965 S-Adenosyl-L-methionine + 0.2467 L-arginine + 0.20083 L-asparagine + 0.20083 L-aspartate + 40.1102 ATP + 0.0030965 calcium(2+) + 0.0030965 Chloride + 0.010648 cardiolipin (tetraoctadecanoyl, n-C18:0) + 0.010648 cardiolipin (14-methyl-hexadecanoyl, anteiso-C17) + 0.010648 cardiolipin (15-methyl-hexadecanoyl, iso-C17) + 0.0030965 CoA + 0.0030965 Co2+ + 0.025011 core oligosaccharide lipid A + 0.084104 CTP + 0.0030965 Cu2+ + 0.076147 L-cysteine + 0.015828 dATP + 0.016213 dCTP + 0.016213 dGTP + DNA replication + 0.02504 dTDP-L-rhamnose + 0.015828 dTTP + 0.0030965 FAD + 0.0030965 Fe2+ + 0.0030965 Fe3+ + 0.21909 L-glutamine + 0.21909 L-glutamate + 0.50987 Glycine + 0.0030965 Reduced glutathione + 0.13541 GTP + 35.5403 H2O + 0.079264 L-histidine + 0.2418 L-isoleucine + 0.0030965 potassium + 0.02504 KDO(2)-lipid IV(A) with laurate + 0.37539 L-leucine + 0.28544 L-lysine + 0.1278 L-methionine + 0.0030965 magnesium + 0.0030965 Mn2+ + 0.0030965 Menaquinone 8 + 0.0030965 NAD+ + 0.0030965 NADP+ + 0.010648 phosphatidylethanolamine (dioctadecanoyl, n-C18:0) + 0.010648 Phosphatidylethanolamine (14-methyl-hexadecanoyl, anteiso-C17) + 0.010648 Phosphatidylethanolamine (15-methyl-hexadecanoyl, iso-C17) + 0.010648 Phosphatidylglycerol (dioctadecanoyl, n-C18:0) + 0.010648 Phosphatidylglycerol (14-methyl-hexadecanoyl, anteiso-C17) + 0.010648 Phosphatidylglycerol (15-methyl-hexadecanoyl, iso-C17) + 0.15452 L-phenylalanine + 0.0030965 Protoheme + 0.18435 L-proline + Protein biosynthesis + 0.0030965 Putrescine + 0.0030965 Pyridoxal 5-phosphate + 0.0030965 Ubiquinone-8 + 0.0030965 Riboflavin + RNA transcription + 0.17946 L-serine + 0.0030965 Siroheme + 0.0030965 sulfate + 0.0030965 Spermidine + 0.0030965 5,6,7,8-Tetrahydrofolate + 0.0030965 Thiamine diphosphate + 0.21107 L-threonine + 0.047202 L-tryptophan + 0.12068 L-tyrosine + 0.025011 Undecaprenyl diphosphate + 0.090832 UTP + 0.35223 L-valine + 0.0030965 Zinc => 0.025011 Peptidoglycan polymer (n-1 subunits) + 40 ADP + 0.0030965 apoprotein + Produced biomass + 0.0030965 Cobinamide + 0.0030965 5,6-Dimethylbenzimidazole + 40 H+ + 39.9969 phosphate + 0.4846 Diphosphate  (cytosol)

12. flavin reductase (NAD), EC 1.5.1.36, 1.5.1.41
   H+ + NADH + Riboflavin => NAD+ + Reduced riboflavin  (cytosol)
   Genes: BAE59_RS15675

13. frdo, EC 1.18.1.2
   Reduced ferredoxin + NADP+ => Oxidized ferredoxin + H+ + NADPH  (cytosol)
   Genes: BAE59_RS09995 or WP_001287005.1 or WP_000796320.1

14. hydrogen:ferredoxin oxidoreductase, EC 1.12.7.2
   Reduced ferredoxin => Oxidized ferredoxin + Hydrogen  (cytosol)

15. hydrogenase (ubiquinone-8: 2 protons), periplasmatic
   Hydrogen [cytosol] + 2 H+ [cytosol] + Ubiquinone-8 [cytosol] => 2 H+ [periplasm] + Ubiquinol-8 [cytosol]

16. Hydrogenase (menaquinone8: 2 protons), periplasmatic
   Hydrogen [cytosol] + 2 H+ [cytosol] + Menaquinone 8 [cytosol] => 2 H+ [periplasm] + Menaquinol 8 [cytosol]

17. Cytochrome oxidase, proton pump (Menaquinol), periplasmatic
   4 H+ [cytosol] + Menaquinol 8 [cytosol] + 0.5 O2 [cytosol] => H2O [cytosol] + 4 H+ [periplasm] + Menaquinone 8 [cytosol]

18. NADH dehydrogenase (menaquinone-8 & 0 protons), EC 1.6.5.3
   H+ + Menaquinone 8 + NADH => Menaquinol 8 + NAD+  (cytosol)
   Genes: BAE59_RS00750 or WP_000211045.1

19. cytochrome oxidase bd (menaquinol-8: 2 protons), periplasmatic
   2 H+ [cytosol] + Menaquinol 8 [cytosol] + 0.5 O2 [cytosol] => H2O [cytosol] + 2 H+ [periplasm] + Menaquinone 8 [cytosol]

20. Dimethyl sulfoxide reductase (Menaquinol 8), EC 1.8.5.3
   Dimethyl sulfoxide + Menaquinol 8 => Dimethyl sulfide + H2O + Menaquinone 8  (cytosol)
   Genes: (BAE59_RS19740 or BAE59_RS17380) and BAE59_RS19745 and BAE59_RS19735

21. Dimethyl sulfoxide reductase (Menaquinol), periplasmatic
   Dimethyl sulfoxide [periplasm] + Menaquinol 8 [cytosol] => Dimethyl sulfide [periplasm] + H2O [periplasm] + Menaquinone 8 [cytosol]

22. Ammonia-forming cytochrome c nitrite reductase, periplasmic (Menaquinol), periplasmatic
   2 H+ [periplasm] + 3 Menaquinol 8 [cytosol] + Nitrite [periplasm] => 2 H2O [periplasm] + 3 Menaquinone 8 [cytosol] + Ammonium [periplasm]

23. Nitrate reductase (Menaquinol-8), periplasmatic
   2 H+ [cytosol] + Menaquinol 8 [cytosol] + Nitrate [cytosol] => H2O [cytosol] + 2 H+ [periplasm] + Menaquinone 8 [cytosol] + Nitrite [cytosol]

24. nitrite Reductase (NADH), EC 1.7.1.15
   5 H+ + 3 NADH + Nitrite => 2 H2O + 3 NAD+ + Ammonium  (cytosol)
   Genes: 1240776.3.1070_51.peg

25. Nitrite reductase (NADP), EC 1.7.1.4
   5 H+ + 3 NADPH + Nitrite => 2 H2O + 3 NADP+ + Ammonium  (cytosol)
   Genes: 1240776.3.1070_51.peg

26. Cytochrome c nitrite reductase, EC 1.7.2.2
   6 Ferricytochrome c + 2 H2O + Ammonium <=> 6 Ferrocytochrome C + 8 H+ + Nitrite  (cytosol)
   Genes: BAE59_RS10815

27. Respiratory nitrate reductase, periplasmic (Menaquinol), periplasmatic
   Menaquinol 8 [cytosol] + Nitrate [periplasm] => H2O [periplasm] + Menaquinone 8 [cytosol] + Nitrite [periplasm]

28. Ammonia-forming cytochrome c nitrite reductase, periplasmic (Ubiquinol), periplasmatic
   2 H+ [periplasm] + Nitrite [periplasm] + 3 Ubiquinol-8 [cytosol] => 2 H2O [periplasm] + Ammonium [periplasm] + 3 Ubiquinone-8 [cytosol]

29. Trimethylamine N-oxide reductase (menaquinol 8), EC 1.6.6.9
   H+ + Menaquinol 8 + Trimethylamine N-oxide => H2O + Menaquinone 8 + trimethylamine  (cytosol)
   Genes: BAE59_RS19735 and (BAE59_RS17380 or BAE59_RS19740) and BAE59_RS19745

30. Trimethylamine N-oxide reductase menaquinol 8 (extracellular) irreversible, periplasmatic
   H+ [periplasm] + Menaquinol 8 [cytosol] + Trimethylamine N-oxide [periplasm] => H2O [periplasm] + Menaquinone 8 [cytosol] + trimethylamine [periplasm]

31. Trimethylamine N-oxide reductase demethylmenaquinol 8 (extracellular), periplasmatic
   2-Demethylmenaquinol 8 [cytosol] + H+ [periplasm] + Trimethylamine N-oxide [periplasm] <=> 2-Demethylmenaquinone 8 [cytosol] + H2O [periplasm] + trimethylamine [periplasm]

32. Hydrogenase (Demethylmenaquinone-8: 2 protons), EC 1.12.99.6
   2-Demethylmenaquinone 8 + Hydrogen => 2-Demethylmenaquinol 8  (cytosol)
   Genes: (BAE59_RS20145 or BAE59_RS03395) and (BAE59_RS03380 or BAE59_RS20150)

33. Dimethyl sulfoxide reductase (Demethylmenaquinol 8), EC 1.8.5.3
   2-Demethylmenaquinol 8 + Dimethyl sulfoxide => 2-Demethylmenaquinone 8 + Dimethyl sulfide + H2O  (cytosol)
   Genes: (BAE59_RS17380 or BAE59_RS19740) and BAE59_RS19745 and BAE59_RS19735

34. NADH dehydrogenase (demethylmenaquinone-8 & 0 protons), EC 1.6.5.3
   2-Demethylmenaquinone 8 + H+ + NADH => 2-Demethylmenaquinol 8 + NAD+  (cytosol)
   Genes: WP_000211045.1 or BAE59_RS00750

35. Dimethyl sulfoxide reductase (2-demethylmenaquinone), periplasmatic
   2-Demethylmenaquinol 8 [cytosol] + Dimethyl sulfoxide [periplasm] => 2-Demethylmenaquinone 8 [cytosol] + Dimethyl sulfide [periplasm] + H2O [periplasm]

36. Trimethylamine N-oxide reductase (demethylmenaquinol 8), EC 1.6.6.9
   2-Demethylmenaquinol 8 + H+ + Trimethylamine N-oxide => 2-Demethylmenaquinone 8 + H2O + trimethylamine  (cytosol)
   Genes: BAE59_RS19735 and BAE59_RS19745 and (BAE59_RS19740 or BAE59_RS17380)

37. NADH dehydrogenase (ubiquinone-8 ), EC 1.6.5.3
   H+ + NADH + Ubiquinone-8 => NAD+ + Ubiquinol-8  (cytosol)
   Genes: WP_000211045.1 or BAE59_RS00750

38. NADH dehydrogenase (ubiquinone-8 & 3.5 protons), periplasmatic
   4.5 H+ [cytosol] + NADH [cytosol] + Ubiquinone-8 [cytosol] => 3.5 H+ [periplasm] + NAD+ [cytosol] + Ubiquinol-8 [cytosol]

39. Nitrate reductase (Ubiquinol-8), periplasmatic
   2 H+ [cytosol] + Nitrate [cytosol] + Ubiquinol-8 [cytosol] => H2O [cytosol] + 2 H+ [periplasm] + Nitrite [cytosol] + Ubiquinone-8 [cytosol]

40. Respiratory nitrate reductase, periplasmic (Ubiquinol), periplasmatic
   Nitrate [periplasm] + Ubiquinol-8 [cytosol] => H2O [periplasm] + Nitrite [periplasm] + Ubiquinone-8 [cytosol]

41. sn-glycerol 3-phosphate:quinone oxidoreductase
   Glycerol 3-phosphate + Chinone <=> Dihydroxyacetone phosphate + Hydroquinone  (cytosol)
   Genes: WP_000448139.1